A KEGG organism pathway
Organism: Bifidobacterium longum BXY01 (Prokaryotes > Bacteria > Actinomycetota > Bifidobacterium)
Genes are placed on KEGG's reference pathway by orthology. The organism may not use every step.

[Genes]
  GS08_03545: transcription-repair coupling factor [K03723; EC 5.6.2.4]
  GS08_05595: excinuclease ABC subunit A [K03701]
  GS08_03215: excinuclease ABC subunit A [K03701]
  GS08_03730: excinuclease ABC subunit B [K03702]
  GS08_05590: excinuclease ABC subunit C [K03703]
  GS08_04435: ATP-dependent DNA helicase PcrA [K03657; EC 5.6.2.4]
  GS08_02560: ATP-dependent DNA helicase UvrD [K03657; EC 5.6.2.4]
  GS08_07150: DNA helicase II [K03657; EC 5.6.2.4]
  GS08_07380: DNA ligase [K01972; EC 6.5.1.2]

This pathway is Nucleotide excision repair - Bifidobacterium longum BXY01.
KEGG pathway blx03420
Class: Genetic Information Processing > Replication and repair
